Cardiolipin Biosynthesis CL(22:5(4Z,7Z,10Z,13Z,16Z)/16:1(9Z)/22:5(4Z,7Z,10Z,13Z,16Z)/18:1(11Z)) (SMP0080044, PW081060)

Organism: Bos taurus
Category: Metabolic

Description
Cardiolipin (CL) is an important component of the inner mitochondrial membrane where it constitutes about 20% of the total lipid composition. It is essential for the optimal function of numerous enzymes that are involved in mitochondrial energy metabolism. (Wikipedia) Cardiolipin biosynthesis occurs mainly in the mitochondria, but there also exists an alternative synthesis route for CDP-diacylglycerol that takes place in the endoplasmic reticulum. This second route may supplement this pathway. All membrane-localized enzymes are coloured dark green in the image. First, dihydroxyacetone phosphate (or glycerone phosphate) from glycolysis is used by the cytosolic enzyme glycerol-3-phosphate dehydrogenase [NAD(+)] to synthesize sn-glycerol 3-phosphate. Second, the mitochondrial outer membrane enzyme glycerol-3-phosphate acyltransferase esterifies an acyl-group to the sn-1 position of sn-glycerol 3-phosphate to form 1-acyl-sn-glycerol 3-phosphate (lysophosphatidic acid or LPA). Third, the enzyme 1-acyl-sn-glycerol-3-phosphate acyltransferase converts LPA into phosphatidic acid (PA or 1,2-diacyl-sn-glycerol 3-phosphate) by esterifying an acyl-group to the sn-2 position of the glycerol backbone. PA is then transferred to the inner mitochondrial membrane to continue cardiolipin synthesis. Fourth, magnesium-dependent phosphatidate cytidylyltransferase catalyzes the conversion of PA into CDP-diacylglycerol. Fifth, CDP-diacylglycerol--glycerol-3-phosphate 3-phosphatidyltransferase synthesizes phosphatidylglycerophosphate (PGP). Sixth, phosphatidylglycerophosphatase and protein-tyrosine phosphatase dephosphorylates PGP to form phosphatidylglycerol (PG). Last, cardiolipin synthase catalyzes the synthesis of cardiolipin by transferring a phosphatidyl group from a second CDP-diacylglycerol to PG. It requires a divalent metal cation cofactor.

Reactions and transport
1. NADH + Dihydroxyacetone phosphate + Hydrogen Ion => NAD + Glycerol 3-phosphate; catalyst: Glycerol-3-phosphate dehydrogenase [NAD(+)], cytoplasmic (GPD1)
2. Osbondoyl-CoA + Glycerol 3-phosphate => Coenzyme A + LPA(22:5(4Z,7Z,10Z,13Z,16Z)/0:0); catalyst: Dihydroxyacetone phosphate acyltransferase (GNPAT)
3. LPA(22:5(4Z,7Z,10Z,13Z,16Z)/0:0) + Palmitoleyl-CoA => Coenzyme A + PA(22:5(4Z,7Z,10Z,13Z,16Z)/16:1(9Z)); catalyst: 1-acyl-sn-glycerol-3-phosphate acyltransferase delta (AGPAT4)
4. Transport: PA(22:5(4Z,7Z,10Z,13Z,16Z)/16:1(9Z)) [Mitochondrial Outer Membrane] => PA(22:5(4Z,7Z,10Z,13Z,16Z)/16:1(9Z)) [Mitochondrial Inner Membrane]
5. Cytidine triphosphate + PA(22:5(4Z,7Z,10Z,13Z,16Z)/16:1(9Z)) => CDP-DG(22:5(4Z,7Z,10Z,13Z,16Z)/16:1(9Z)) + Pyrophosphate; catalyst: Phosphatidate cytidylyltransferase 2 (CDS2); EC 2.7.7.41
6. CDP-DG(22:5(4Z,7Z,10Z,13Z,16Z)/16:1(9Z)) + Glycerol 3-phosphate => Cytidine monophosphate + PGP(22:5(4Z,7Z,10Z,13Z,16Z)/16:1(9Z)); catalyst: CDP-diacylglycerol--glycerol-3-phosphate 3-phosphatidyltransferase, mitochondrial (PGS1); EC 2.7.8.5
7. Water + PGP(22:5(4Z,7Z,10Z,13Z,16Z)/16:1(9Z)) => PG(22:5(4Z,7Z,10Z,13Z,16Z)/16:1(9Z)) + Phosphate; catalyst: Protein tyrosine phosphatase, mitochondrial 1 (PTPMT1)
8. CDP-DG(22:5(4Z,7Z,10Z,13Z,16Z)/18:1(11Z)) + PG(22:5(4Z,7Z,10Z,13Z,16Z)/16:1(9Z)) => Cytidine monophosphate + CL(22:5(4Z,7Z,10Z,13Z,16Z)/16:1(9Z)/22:5(4Z,7Z,10Z,13Z,16Z)/18:1(11Z)); catalyst: CRLS1 protein (CRLS1)

Linked pathways
Glycolysis via Dihydroxyacetone phosphate

Proteins
Glycerol-3-phosphate dehydrogenase [NAD(+)], cytoplasmic (GPD1, Q5EA88); Phosphatidate cytidylyltransferase 2 (CDS2, A0JNC1); Dihydroxyacetone phosphate acyltransferase (GNPAT, A4IF87); CDP-diacylglycerol--glycerol-3-phosphate 3-phosphatidyltransferase, mitochondrial (PGS1, Q2KJ28); CRLS1 protein (CRLS1, A5PJS7); Protein tyrosine phosphatase, mitochondrial 1 (PTPMT1, Q2NKZ7); 1-acyl-sn-glycerol-3-phosphate acyltransferase delta (AGPAT4, Q5E9R2)

Metabolites
CDP-DG(22:5(4Z,7Z,10Z,13Z,16Z)/16:1(9Z)); CDP-DG(22:5(4Z,7Z,10Z,13Z,16Z)/18:1(11Z)); CL(22:5(4Z,7Z,10Z,13Z,16Z)/16:1(9Z)/22:5(4Z,7Z,10Z,13Z,16Z)/18:1(11Z)); Coenzyme A; Cytidine monophosphate; Cytidine triphosphate; Dihydroxyacetone phosphate; Glycerol 3-phosphate; Hydrogen Ion; LPA(22:5(4Z,7Z,10Z,13Z,16Z)/0:0); NAD; NADH; Osbondoyl-CoA; PA(22:5(4Z,7Z,10Z,13Z,16Z)/16:1(9Z)); PG(22:5(4Z,7Z,10Z,13Z,16Z)/16:1(9Z)); PGP(22:5(4Z,7Z,10Z,13Z,16Z)/16:1(9Z)); Palmitoleyl-CoA; Phosphate; Pyrophosphate; Water